Primary bile acid biosynthesis in Oscillibacter valericigenes (strain DSM 18026 / NBRC 101213 / Sjm18-20)
Subsystem of Path2Models BMID000000141201, a genome-scale metabolic model of Oscillibacter valericigenes (strain DSM 18026 / NBRC 101213 / Sjm18-20). It holds 2 reactions and 1 gene.
The model assigns no subsystems; reactions are grouped by the KEGG pathway of their KEGG reaction, so a group may be only a fragment of its pathway. Arrows are two-way because the pipeline did not curate directions.

reaction | equation | compartment | EC | gene rule | PMID
Glycocholate amidohydrolase | glycocholate + H2O <=> glycine + cholate | intracellular | 3.5.1.24 | OBV_03870 | -
Taurocholate amidohydrolase | H2O + Taurocholate <=> taurine + cholate | intracellular | 3.5.1.24 | OBV_03870 | -